Nicotinate and nicotinamide metabolism in Alistipes putredinis DSM 17216
Subsystem of . (ModelSEED/MicrobiomeNotebooks), a genome-scale metabolic model of Alistipes putredinis DSM 17216. It holds 15 reactions and 12 genes.
The model file names no subsystems; reactions are grouped by the subsystem or pathway that their identifiers have in BiGG, VMH, KEGG or MetaCyc, so a group may be only a fragment of its pathway.

1. Nicotinamide ribonucleotide phosphohydrolase (rxn01670_c0), EC 3.1.3.5
   H2O + Nicotinamide ribonucleotide => Phosphate + N-Ribosylnicotinamide  (cytosol)
   Genes: MDNHKG_10665 or MDNHKG_01040

2. N-Ribosylnicotinamide:orthophosphate ribosyltransferase (rxn01646_c0), EC 2.4.2.1
   Phosphate + N-Ribosylnicotinamide <=> H+ + Nicotinamide + Ribose 1-phosphate  (cytosol)
   Genes: MDNHKG_03415 or MDNHKG_07570

3. Nicotinate D-ribonucleoside:orthophosphate ribosyltransferase (rxn01647_c0), EC 2.4.2.1
   Phosphate + Nicotinate D-ribonucleoside <=> H+ + Niacin + Ribose 1-phosphate  (cytosol)
   Genes: MDNHKG_03415 or MDNHKG_07570

4. Nicotinate D-ribonucleotide:diphosphate phosphoribosyltransferase (rxn01265_c0), EC 2.4.2.11
   PRPP + Niacin => PPi + Nicotinate ribonucleotide  (cytosol)

5. Nicotinate D-ribonucleotide phosphohydrolase (rxn02400_c0), EC 3.1.3.5
   H2O + Nicotinate ribonucleotide => Phosphate + Nicotinate D-ribonucleoside  (cytosol)
   Genes: MDNHKG_10665 or MDNHKG_01040

6. Nicotinamide-D-ribonucleotide amidohydrolase (rxn01669_c0), EC 3.5.1.42
   H2O + Nicotinamide ribonucleotide <=> NH3 + Nicotinate ribonucleotide  (cytosol)
   Genes: MDNHKG_01170

7. ATP:nicotinamide-nucleotide adenylyltransferase (rxn02155_c0), EC 2.7.7.1, 2.7.7.18
   ATP + Nicotinate ribonucleotide <=> PPi + Deamido-NAD  (cytosol)
   Genes: MDNHKG_06660

8. Deamido-NAD+:L-glutamine amido-ligase (AMP-forming) (rxn00190_c0), EC 6.3.5.1
   H2O + ATP + L-Glutamine + Deamido-NAD => NAD + PPi + AMP + L-Glutamate + 2 H+  (cytosol)
   Genes: MDNHKG_03010 or MDNHKG_05485

9. deamido-NAD+:ammonia ligase (AMP-forming) (rxn00138_c0), EC 6.3.1.5, 6.3.5.1
   ATP + NH3 + Deamido-NAD => NAD + PPi + AMP + 2 H+  (cytosol)
   Genes: MDNHKG_03010 or MDNHKG_05485

10. ATP:nicotinamide-nucleotide adenylyltransferase (rxn00105_c0), EC 2.7.7.1, 2.7.7.18
   ATP + Nicotinamide ribonucleotide => NAD + PPi  (cytosol)
   Genes: MDNHKG_06660

11. ATP:NAD+ 2'-phosphotransferase (rxn00077_c0), EC 2.7.1.23
   ATP + NAD <=> NADP + ADP + H+  (cytosol)
   Genes: MDNHKG_10805

12. L-aspartate:oxygen oxidoreductase (rxn00338_c0), EC 1.4.3.16
   O2 + L-Aspartate => H2O2 + H+ + Iminoaspartate  (cytosol)
   Genes: MDNHKG_09665

13. glycerone phosphate:iminosuccinate alkyltransferase (cyclizing) (rxn02988_c0), EC 2.5.1.72
   Glycerone-phosphate + Iminoaspartate => 2 H2O + Phosphate + Quinolinate  (cytosol)
   Genes: MDNHKG_11455

14. Nicotinate-nucleotide:pyrophosphate phosphoribosyltransferase (carboxylating) (rxn02402_c0), EC 2.4.2.19
   H+ + PRPP + Quinolinate => CO2 + PPi + Nicotinate ribonucleotide  (cytosol)
   Genes: MDNHKG_09860

15. L-aspartate:NADP+ oxidoreductase (deaminating) (rxn05117_c0), EC 1.4.1.21
   NADP + L-Aspartate => NADPH + 2 H+ + Iminoaspartate  (cytosol)

Genes: MDNHKG_11455, MDNHKG_10665, MDNHKG_01040, MDNHKG_03010, MDNHKG_05485, MDNHKG_01170, MDNHKG_09860, MDNHKG_06660, MDNHKG_03415, MDNHKG_07570, MDNHKG_10805, MDNHKG_09665